One subsystem of blankName (saracardoso/Metabolic_Models), a genome-scale metabolic model of Homo sapiens: 4034 reactions and 586 genes (part 11 of 22).

1561. Transport of Lignocericyl Coenzyme A from Cytosol to Peroxisome.
   ATP [cytosol] + H2O [cytosol] + tetracosanoyl-CoA [cytosol] → ADP [cytosol] + H+ [cytosol] + Pi [cytosol] + tetracosanoyl-CoA [peroxisome]
   Genes: ABCD1 and ABCD2
   Evidence: PMID 17039367, 11248239, 18854420
   MetaNetX MNXR101061 Closed in the default model.

1562. MAR00396
   linoleate [extracellular] → linoleate [cytosol]
   Genes: SLC27A6 or FABP3 or SLC27A1 or CD36 or SLC27A3 or FABP2 or FABP1 or FABP7 or FABP5 or SLC27A4 or FABP6 or FABP4 or FABP12 or FABP9
   Evidence: PMID 12883891, 12856180, 11023036, 1554704, 18021224, 4553030, 793184, 8725559, 8781017, 12739169
   MetaNetX MNXR101107

1563. MAR00399
   ATP [cytosol] + H2O [cytosol] + linoleate [cytosol] → ADP [cytosol] + H+ [cytosol] + linoleate [extracellular] + Pi [cytosol]
   Genes: ABCA1
   Evidence: PMID 16858612
   MetaNetX MNXR105490 Closed in the default model.

1564. Uptake of Linoleic Acid
   ATP [cytosol] + CoA [cytosol] + linoleate [extracellular] → AMP [cytosol] + linoleoyl-CoA [cytosol] + PPi [cytosol]
   Genes: SLC27A4
   Evidence: PMID 10518211, 20086080, 12856180, 26635907
   MetaNetX MNXR101075

1565. MAR03013
   ATP [cytosol] + H2O [cytosol] + linoleoyl-CoA [cytosol] → ADP [cytosol] + H+ [cytosol] + linoleoyl-CoA [peroxisome] + Pi [cytosol]
   Genes: IDH3G or PDZD4 or ABCD1 or SLC6A8 or PNCK or DUSP9 or SSR4 or SRPK3 or BCAP31 or PLXNB3 or L1CAM
   Evidence: PMID 18619829
   MetaNetX MNXR106314

1566. Transport Reaction, EC 2.3.1.15
   linoleoyl-CoA [cytosol] → linoleoyl-CoA [endoplasmic reticulum]
   Evidence: PMID 17466261
   MetaNetX MNXR105455 Closed in the default model.

1567. MAR00236
   margaric acid [extracellular] → margaric acid [cytosol]
   Genes: SLC27A6 or FABP3 or SLC27A1 or CD36 or SLC27A3 or FABP2 or FABP1 or FABP7 or FABP5 or SLC27A4 or FABP6 or FABP4 or FABP12 or FABP9

1568. MAR00239
   ATP [cytosol] + H2O [cytosol] + margaric acid [cytosol] → ADP [cytosol] + H+ [cytosol] + margaric acid [extracellular] + Pi [cytosol]
   Genes: ABCA1 Closed in the default model.

1569. MAR00304
   mead acid [extracellular] → mead acid [cytosol]
   Genes: SLC27A6 or FABP3 or SLC27A1 or CD36 or SLC27A3 or FABP2 or FABP1 or FABP7 or FABP5 or SLC27A4 or FABP6 or FABP4 or FABP12 or FABP9

1570. MAR00307
   ATP [cytosol] + H2O [cytosol] + mead acid [cytosol] → ADP [cytosol] + H+ [cytosol] + mead acid [extracellular] + Pi [cytosol]
   Genes: ABCA1 Closed in the default model.

1571. MAR00195
   myristic acid [extracellular] → myristic acid [cytosol]
   Genes: SLC27A6 or FABP3 or SLC27A1 or CD36 or SLC27A3 or FABP2 or FABP1 or FABP7 or FABP5 or SLC27A4 or FABP6 or FABP4 or FABP12 or FABP9
   Evidence: PMID 12856180, 12883891, 11023036, 1554704, 18021224, 4553030, 793184, 8725559, 8781017, 12739169 Closed in the default model.

1572. MAR00198
   ATP [cytosol] + H2O [cytosol] + myristic acid [cytosol] → ADP [cytosol] + H+ [cytosol] + myristic acid [extracellular] + Pi [cytosol]
   Genes: ABCA1
   Evidence: PMID 16858612
   MetaNetX MNXR105500 Closed in the default model.

1573. Uptake of Hexadecanoate
   ATP [cytosol] + CoA [cytosol] + myristic acid [extracellular] → AMP [cytosol] + myristoyl-CoA [cytosol] + PPi [cytosol]
   Evidence: PMID 10518211, 20086080, 12856180, 26635907
   MetaNetX MNXR104970

1574. MAR00017
   SMCFA-blood-pool → 0.125 butyrate + 0.125 decanoic acid + 0.125 heptylic acid + 0.125 hexanoic acid + 0.125 nonanoic acid + 0.125 octanoic acid + 0.125 undecylic acid + 0.125 valeric acid  (extracellular) Closed in the default model.

1575. MAR00179
   decanoic acid [extracellular] ⇌ decanoic acid [cytosol]
   Genes: SLC27A6 or FABP3 or SLC27A1 or CD36 or SLC27A3 or FABP2 or FABP1 or FABP7 or FABP5 or SLC27A4 or FABP6 or FABP4 or FABP12 or FABP9
   Evidence: PMID 12856180, 12883891, 11023036, 1554704, 18021224, 4553030, 793184, 8725559, 8781017, 12739169

1576. ATP-Binding Cassette (ABC) Tcdb:3.A.1.211.1, EC 1.3.1.27
   ATP [cytosol] + decanoic acid [cytosol] + H2O [cytosol] → ADP [cytosol] + decanoic acid [extracellular] + H+ [cytosol] + Pi [cytosol]
   Genes: ABCA1
   Evidence: PMID 16858612
   MetaNetX MNXR105498 Closed in the default model.

1577. MAR00170
   heptylic acid [extracellular] → heptylic acid [cytosol]
   Genes: SLC27A6 or FABP3 or SLC27A1 or CD36 or SLC27A3 or FABP2 or FABP1 or FABP7 or FABP5 or SLC27A4 or FABP6 or FABP4 or FABP12 or FABP9 Closed in the default model.

1578. MAR00167
   hexanoic acid [extracellular] ⇌ hexanoic acid [cytosol]
   Genes: SLC27A6 or FABP3 or SLC27A1 or CD36 or SLC27A3 or FABP2 or FABP1 or FABP7 or FABP5 or SLC27A4 or FABP6 or FABP4 or FABP12 or FABP9

1579. MAR00176
   nonanoic acid [extracellular] ⇌ nonanoic acid [cytosol]
   Genes: SLC27A6 or FABP3 or SLC27A1 or CD36 or SLC27A3 or FABP2 or FABP1 or FABP7 or FABP5 or SLC27A4 or FABP6 or FABP4 or FABP12 or FABP9

1580. MAR00173
   octanoic acid [extracellular] ⇌ octanoic acid [cytosol]
   Genes: SLC27A6 or FABP3 or SLC27A1 or CD36 or SLC27A3 or FABP2 or FABP1 or FABP7 or FABP5 or SLC27A4 or FABP6 or FABP4 or FABP12 or FABP9

1581. MAR00183
   undecylic acid [extracellular] → undecylic acid [cytosol]
   Genes: SLC27A6 or FABP3 or SLC27A1 or CD36 or SLC27A3 or FABP2 or FABP1 or FABP7 or FABP5 or SLC27A4 or FABP6 or FABP4 or FABP12 or FABP9 Closed in the default model.

1582. MAR00164
   valeric acid [extracellular] ⇌ valeric acid [cytosol]
   Genes: SLC27A6 or FABP3 or SLC27A1 or CD36 or SLC27A3 or FABP2 or FABP1 or FABP7 or FABP5 or SLC27A4 or FABP6 or FABP4 or FABP12 or FABP9

1583. MAR00440
   phytanic acid [extracellular] → phytanic acid [cytosol]

1584. MAR03478
   phytanic acid [cytosol] → phytanic acid [peroxisome] Closed in the default model.

1585. MAR00470
   ATP [cytosol] + bile-PC pool [cytosol] + H2O [cytosol] → ADP [cytosol] + bile-PC pool [extracellular] + H+ [cytosol] + Pi [cytosol]
   Genes: ABCB4
   Evidence: PMID 12663868, 16622704, 17404808
   MetaNetX MNXR102419 Closed in the default model.

1586. MAR00770
   glucosylceramide pool [cytosol] ⇌ glucosylceramide pool [extracellular]
   Genes: GLTP

1587. Endocytosis of Glucosylceramide
   ATP [Golgi apparatus] + glucosylceramide pool [extracellular] + H2O [Golgi apparatus] → ADP [Golgi apparatus] + glucosylceramide pool [Golgi apparatus] + H+ [Golgi apparatus] + Pi [Golgi apparatus] Closed in the default model.

1588. Vesicle Transport of Glucosylceramide from Golgi to Extracellular
   glucosylceramide pool [Golgi apparatus] → glucosylceramide pool [extracellular] Closed in the default model.

1589. Endocytosis of Glucosylceramide
   ATP [lysosome] + glucosylceramide pool [extracellular] + H2O [lysosome] → ADP [lysosome] + glucosylceramide pool [lysosome] + H+ [lysosome] + Pi [lysosome] Closed in the default model.

1590. MAR00782
   sphingosine-1-phosphate [cytosol] ⇌ sphingosine-1-phosphate [extracellular]
   MetaNetX MNXR100152

1591. MAR03858
   D-lactate [extracellular] + H+ [extracellular] → D-lactate [cytosol] + H+ [cytosol]
   Genes: SLC16A8 or SLC16A6 or SLC16A7 or SLC16A3 or SLC16A1 or SLC16A4 or SLC16A5

1592. MAR08513
   D-lactate [cytosol] + H+ [cytosol] → D-lactate [mitochondria] + H+ [mitochondria]
   Genes: SLC16A1
   MetaNetX MNXR97503 Closed in the default model.

1593. MAR03959
   O2- [cytosol] ⇌ O2- [extracellular]
   MetaNetX MNXR102089

1594. MAR03964
   ATP + H2O → ADP + H+ + Pi  (cytosol)
   Rhea 13066, 13065; KEGG R00086 Closed in the default model.

1595. MAR04062
   pyridoxal [cytosol] ⇌ pyridoxal [extracellular]
   Evidence: PMID 14977409, 4469603
   Rhea 28465, 28462; MetaNetX MNXR103370

1596. MAR04063
   pyridoxal-phosphate [cytosol] ⇌ pyridoxal-phosphate [extracellular]
   Evidence: PMID 14977409
   MetaNetX MNXR103359

1597. MAR04249
   xanthurenate [cytosol] ⇌ xanthurenate [extracellular]
   Evidence: PMID 18124509, 6027578
   MetaNetX MNXR105432

1598. MAR04432
   methylimidazoleacetic acid [cytosol] ⇌ methylimidazoleacetic acid [extracellular]
   MetaNetX MNXR94920

1599. MAR04847
   adenine [cytosol] ⇌ adenine [extracellular]
   Genes: SLC29A2
   Evidence: PMID 12838422, 168203, 3728675, 8438778, 12006583, 14747464, 16595656, 17187757, 17279066, 6778226, 7479738, 7419607, 1260500
   MetaNetX MNXR95445

1600. MAR04848
   hypoxanthine [cytosol] ⇌ hypoxanthine [extracellular]
   Genes: SLC29A2
   Evidence: PMID 12838422, 168203, 3728675, 8438778, 12006583, 14747464, 16595656, 17187757, 17279066, 6778226, 7479738, 7419607, 1260500
   MetaNetX MNXR100749

1601. MAR04873
   NH3 [cytosol] → NH3 [extracellular]
   Genes: RHAG
   Evidence: PMID 3888072
   MetaNetX MNXR101951 Closed in the default model.

1602. MAR04882
   uracil [cytosol] ⇌ uracil [extracellular]
   Genes: SLC29A2
   Evidence: PMID 12838422, 168203, 3728675, 8438778, 12006583, 14747464, 16595656, 17187757, 17279066, 6778226, 7479738, 7419607, 1260500
   Rhea 27320, 27318; MetaNetX MNXR105147

1603. MAR04885
   H2O [cytosol] ⇌ H2O [extracellular]
   Genes: AQP6 or SLC5A1 or AQP8 or AQP10 or AQP5 or AQP7 or AQP3 or AQP2 or AQP4 or AQP1 or AQP7B
   Evidence: PMID 3888072, 4684694
   Rhea 29670, 29667; MetaNetX MNXR98641

1604. MAR04896
   O2 [cytosol] ⇌ O2 [extracellular]
   MetaNetX MNXR102090

1605. MAR04910
   3 Na+ [extracellular] + Pi [extracellular] → 3 Na+ [cytosol] + Pi [cytosol]
   Genes: SLC17A2 or SLC17A3 or SLC17A1 or SLC34A1 or SLC17A4 or SLC34A2
   Evidence: PMID 12750889, 12759754, 12806205, 12811560
   MetaNetX MNXR102874 Closed in the default model.

1606. MAR04911
   3 Na+ [extracellular] + 2 Pi [extracellular] → 3 Na+ [cytosol] + 2 Pi [cytosol]
   Genes: SLC20A1 or SLC20A2
   MetaNetX MNXR102875 Closed in the default model.

1607. MAR04912
   2 Na+ [extracellular] + Pi [extracellular] → 2 Na+ [cytosol] + Pi [cytosol]
   Genes: SLC20A1 or SLC20A2 or SLC34A3
   MetaNetX MNXR102876 Closed in the default model.

1608. MAR04919
   CO2 [cytosol] ⇌ CO2 [extracellular]
   Evidence: PMID 3888072, 911815
   MetaNetX MNXR96810

1609. MAR04938
   3 Na+ [extracellular] + succinate [extracellular] → 3 Na+ [cytosol] + succinate [cytosol]
   Genes: SLC13A3
   Evidence: PMID 12739168, 12915942
   MetaNetX MNXR104625 Closed in the default model.

1610. MAR04939
   2 Na+ [extracellular] + succinate [extracellular] → 2 Na+ [cytosol] + succinate [cytosol]
   Genes: SLC13A2
   MetaNetX MNXR104624 Closed in the default model.

1611. MAR04947
   UTP [cytosol] ⇌ UTP [extracellular]
   Evidence: PMID 179827, 9305892
   MetaNetX MNXR105176

1612. MAR04948
   acetaldehyde [cytosol] ⇌ acetaldehyde [extracellular]
   MetaNetX MNXR95212

1613. MAR04949
   urea [cytosol] → urea [extracellular]
   Genes: AQP9 or SLC14A2 or SLC14A1
   Evidence: PMID 10505683, 10747366, 11546670, 12571750, 12856182, 8514890, 9124577
   Rhea 32802, 32799; MetaNetX MNXR105156 Closed in the default model.

1614. MAR08861
   H2O [cytosol] + urea [cytosol] ⇌ H2O [extracellular] + urea [extracellular]
   Genes: SLC14A2 or SLC14A1
   MetaNetX MNXR105156

1615. MAR04969
   nicotinamide [cytosol] ⇌ nicotinamide [extracellular]
   Evidence: PMID 17928533
   MetaNetX MNXR101918

1616. MAR04980
   thymine [cytosol] → thymine [extracellular]
   Genes: SLC29A2
   Evidence: PMID 12838422, 168203, 3728675, 8438778, 12006583, 14747464, 16595656, 17187757, 17279066, 6778226, 7479738, 7419607, 1260500
   MetaNetX MNXR104853 Closed in the default model.

1617. MAR04985
   guanine [cytosol] → guanine [extracellular]
   Genes: SLC29A2
   Evidence: PMID 12838422, 168203, 3728675, 8438778, 12006583, 14747464, 16595656, 17187757, 17279066, 6778226, 7479738, 7419607, 1260500
   MetaNetX MNXR100465 Closed in the default model.

1618. MAR04990
   H2S [cytosol] ⇌ H2S [extracellular]
   MetaNetX MNXR105404

1619. MAR04993
   pyridoxine [cytosol] ⇌ pyridoxine [extracellular]
   Evidence: PMID 14977409
   Rhea 28473, 28470; MetaNetX MNXR103364

1620. MAR04994
   spermidine [cytosol] ⇌ spermidine [extracellular]
   Genes: SLC22A1
   Evidence: PMID 1526979
   Rhea 35042, 35039; MetaNetX MNXR104495

1621. MAR04996
   glucosamine [extracellular] → glucosamine [cytosol]
   Genes: SLC2A1 or SLC2A2 or SLC2A4
   Evidence: PMID 12750891
   MetaNetX MNXR100035

1622. MAR05000
   ethanol [cytosol] ⇌ ethanol [extracellular]
   Rhea 35270, 35267; MetaNetX MNXR97980

1623. MAR05002
   ribitol [cytosol] ⇌ ribitol [extracellular]
   Evidence: PMID 15234337
   MetaNetX MNXR103438

1624. MAR05005
   bilirubin [extracellular] + Na+ [extracellular] → bilirubin [cytosol] + Na+ [cytosol]
   Genes: CP
   Evidence: PMID 11023036, 1554704, 18021224, 4553030, 8725559
   MetaNetX MNXR105407 Closed in the default model.

1625. MAR05009
   NO [cytosol] ⇌ NO [extracellular]
   MetaNetX MNXR101998

1626. MAR05010
   pyridoxamine [cytosol] ⇌ pyridoxamine [extracellular]
   Evidence: PMID 14977409
   Rhea 28469, 28466; MetaNetX MNXR103358

1627. MAR05011
   methylglyoxal [cytosol] ⇌ methylglyoxal [extracellular]
   MetaNetX MNXR101755

1628. MAR05020
   D-3-amino-isobutanoate [cytosol] → D-3-amino-isobutanoate [extracellular]

1629. MAR05023
   NH4+ [cytosol] → NH4+ [extracellular]
   Genes: RHAG
   Rhea 28750, 28747; MetaNetX MNXR101951 Closed in the default model.

1630. MAR05198
   albumin [cytosol] → albumin [extracellular]
   Evidence: PMID 15843442, 2396980, 3578517, 9160046 Closed in the default model.

1631. MAR05197
   albumin [extracellular] → albumin [lysosome]
   Evidence: PMID 15843442, 2396980, 3578517, 9160046 Closed in the default model.

1632. MAR05200
   antichymotrypsin [cytosol] → antichymotrypsin [extracellular] Closed in the default model.

1633. MAR05199
   antichymotrypsin [extracellular] → antichymotrypsin [lysosome] Closed in the default model.

1634. MAR05202
   antitrypsin [cytosol] → antitrypsin [extracellular]
   Evidence: PMID 12023832, 15843442, 2396980, 3578517, 7544533, 9160046 Closed in the default model.

1635. MAR05201
   antitrypsin [extracellular] → antitrypsin [lysosome]
   Evidence: PMID 12023832, 15843442, 2396980, 3578517, 7544533, 9160046 Closed in the default model.

1636. MAR05206
   apoA1 [cytosol] ⇌ apoA1 [extracellular]
   Evidence: PMID 15976321, 16680030
   MetaNetX MNXR105391

1637. MAR05204
   apoA1 [extracellular] → apoA1 [lysosome]
   Evidence: PMID 12006608 Closed in the default model.

1638. MAR05213
   fibrinogen [cytosol] → fibrinogen [extracellular]
   Evidence: PMID 10766195, 11460506, 18676163, 2695254 Closed in the default model.

1639. MAR05212
   fibrinogen [extracellular] → fibrinogen [lysosome]
   Evidence: PMID 10766195, 11460506, 18676163, 2695254 Closed in the default model.

1640. MAR05215
   haptoglobin [cytosol] → haptoglobin [extracellular] Closed in the default model.

1641. MAR05214
   haptoglobin [extracellular] → haptoglobin [lysosome] Closed in the default model.

1642. MAR05216
   plasminogen [cytosol] → plasminogen [extracellular] Closed in the default model.

1643. MAR05217
   plasminogen [extracellular] → plasminogen [lysosome] Closed in the default model.

1644. MAR05219
   prothrombin [cytosol] → prothrombin [extracellular] Closed in the default model.

1645. MAR05218
   prothrombin [extracellular] → prothrombin [lysosome] Closed in the default model.

1646. MAR05221
   MAM00186c [cytosol] ⇌ MAM00186s [extracellular]

1647. MAR05220
   MAM00186s [extracellular] → MAM00186l [lysosome] Closed in the default model.

1648. MAR05231
   LPL [cytosol] → LPL [extracellular] Closed in the default model.

1649. MAR05232
   HDL remnant [extracellular] → HDL remnant [lysosome] Closed in the default model.

1650. MAR05236
   HDL [endoplasmic reticulum] → HDL [extracellular]

1651. MAR05237
   LDL remnant [extracellular] → LDL remnant [lysosome]

1652. MAR05240
   LDL [endoplasmic reticulum] → LDL [extracellular] Closed in the default model.

1653. MAR05246
   chylomicron remnant [extracellular] → chylomicron remnant [lysosome]
   Genes: LDLR

1654. MAR05295, EC 3.6.3.9
   ATP [cytosol] + H2O [cytosol] + K+ [extracellular] + Na+ [cytosol] → ADP [cytosol] + H+ [cytosol] + K+ [cytosol] + Na+ [extracellular] + Pi [cytosol]
   Genes: (ATP1B4 and FXYD2 and ATP1A1) or (ATP1A2 and ATP1B2 and FXYD2) or (ATP1A2 and ATP1B3 and FXYD2) or (ATP1B4 and ATP1A3 and FXYD2) or (ATP1A3 and FXYD2 and ATP1B1) or (ATP1A3 and ATP1B2 and FXYD2) or (ATP1B3 and ATP1A3 and FXYD2) or (ATP1B4 and ATP1A4 and FXYD2) or (ATP1A4 and FXYD2 and ATP1B1) or (ATP1B2 and ATP1A4 and FXYD2) or (ATP1B3 and ATP1A4 and FXYD2) or (FXYD2 and ATP1B1 and ATP1A1) or (ATP1B2 and FXYD2 and ATP1A1) or (ATP1B3 and FXYD2 and ATP1A1) or (ATP1A2 and ATP1B4 and FXYD2) or (ATP1A2 and FXYD2 and ATP1B1)
   Evidence: PMID 2835623, 6258180 Closed in the default model.

1655. MAR05296
   methanol [cytosol] ⇌ methanol [extracellular]
   Rhea 34874, 34871; MetaNetX MNXR101464

1656. MAR05303
   ATP [cytosol] ⇌ ATP [extracellular]
   Evidence: PMID 10913128, 11147574, 11557556, 12269403, 14613890, 15210701, 15958381, 17124168, 179827, 18697206, 3031070, 3244197, 9305892
   MetaNetX MNXR96140

1657. MAR05413
   H+ [extracellular] + Pi [extracellular] → H+ [cytosol] + Pi [cytosol]
   Genes: SLC20A1 or SLC20A2
   Rhea 29941, 29939; MetaNetX MNXR102872 Closed in the default model.

1658. MAR05429
   ATP [cytosol] + H2O [cytosol] + 2 K+ [extracellular] + 3 Na+ [cytosol] → ADP [cytosol] + H+ [cytosol] + 2 K+ [cytosol] + 3 Na+ [extracellular] + Pi [cytosol]
   Genes: (ATP1B4 and FXYD2 and ATP1A1) or (ATP1A2 and ATP1B2 and FXYD2) or (ATP1A2 and ATP1B3 and FXYD2) or (ATP1B4 and ATP1A3 and FXYD2) or (ATP1A3 and FXYD2 and ATP1B1) or (ATP1A3 and ATP1B2 and FXYD2) or (ATP1B3 and ATP1A3 and FXYD2) or (ATP1B4 and ATP1A4 and FXYD2) or (ATP1A4 and FXYD2 and ATP1B1) or (ATP1B2 and ATP1A4 and FXYD2) or (ATP1B3 and ATP1A4 and FXYD2) or (FXYD2 and ATP1B1 and ATP1A1) or (ATP1B2 and FXYD2 and ATP1A1) or (ATP1B3 and FXYD2 and ATP1A1) or (ATP1A2 and ATP1B4 and FXYD2) or (ATP1A2 and FXYD2 and ATP1B1)
   MetaNetX MNXR102073 Closed in the default model.

1659. MAR05430
   H+ [cytosol] + Na+ [extracellular] → H+ [extracellular] + Na+ [cytosol]
   Genes: SLC9A3 or SLC9A1 or SLC9A2 or SLC9A5 or SLC9A4 or SLC9A9
   MetaNetX MNXR101803 Closed in the default model.

1660. MAR05433
   K+ [cytosol] → K+ [extracellular]
   Genes: (ABCC8 and KCNJ8) or (ABCC9 and KCNJ8) or (ABCC8 and KCNJ11) or (ABCC9 and KCNJ11)
   MetaNetX MNXR100950 Closed in the default model.

1661. MAR05435
   2 Na+ [extracellular] + taurolithocholate [extracellular] → 2 Na+ [cytosol] + taurolithocholate [cytosol]
   Genes: SLC10A1 or SLC10A2
   Evidence: PMID 11076396, 11819755, 17404808, 6384004
   MetaNetX MNXR105481 Closed in the default model.

1662. MAR05436
   glycolithocholate [extracellular] + 2 Na+ [extracellular] → glycolithocholate [cytosol] + 2 Na+ [cytosol]
   Genes: SLC10A1 or SLC10A2
   Evidence: PMID 11076396, 11819755, 17404808, 6384004
   MetaNetX MNXR105482 Closed in the default model.

1663. MAR05437
   2 Na+ [extracellular] + tauroursodeoxycholate [extracellular] → 2 Na+ [cytosol] + tauroursodeoxycholate [cytosol]
   Genes: SLC10A1 or SLC10A2
   Evidence: PMID 11076396, 11819755, 17404808, 6384004
   MetaNetX MNXR105483 Closed in the default model.

1664. MAR05438
   glycoursodeoxycholate [extracellular] + 2 Na+ [extracellular] → glycoursodeoxycholate [cytosol] + 2 Na+ [cytosol]
   Genes: SLC10A1 or SLC10A2
   Evidence: PMID 11076396, 11819755, 17404808, 6384004
   MetaNetX MNXR105484 Closed in the default model.

1665. MAR05440
   bilirubin [extracellular] → bilirubin [cytosol]
   Evidence: PMID 12883891, 12856180, 11023036, 1554704, 18021224, 4553030, 793184, 8725559, 8781017, 12739169
   MetaNetX MNXR96262 Closed in the default model.

1666. MAR05993
   citrate [extracellular] + H+ [extracellular] → citrate [cytosol] + H+ [cytosol]
   Rhea 32125, 32123; MetaNetX MNXR96746 Closed in the default model.

1667. MAR05994
   citrate [extracellular] + Na+ [extracellular] → citrate [cytosol] + Na+ [cytosol]
   Genes: SLC13A2 or SLC13A5
   MetaNetX MNXR96748

1668. MAR05995
   citrate [extracellular] + 2 Na+ [extracellular] → citrate [cytosol] + 2 Na+ [cytosol]
   Genes: SLC13A2
   MetaNetX MNXR96749 Closed in the default model.

1669. MAR05996
   citrate [extracellular] + 3 Na+ [extracellular] → citrate [cytosol] + 3 Na+ [cytosol]
   Genes: SLC7A6 or SLC13A3
   Evidence: PMID 12739168, 12915942 Closed in the default model.

1670. MAR05997
   citrate [extracellular] + 4 Na+ [extracellular] → citrate [cytosol] + 4 Na+ [cytosol]
   Genes: SLC13A5
   Evidence: PMID 12915942
   MetaNetX MNXR96751 Closed in the default model.

1671. MAR06057
   Na+ [extracellular] + Pi [extracellular] → Na+ [cytosol] + Pi [cytosol]
   Genes: SLC17A1
   Evidence: PMID 12811560
   MetaNetX MNXR102849 Closed in the default model.

1672. MAR06247
   prostaglandin F2alpha [extracellular] → prostaglandin F2alpha [cytosol]
   Genes: SLC22A2 or SLC22A3 or SLCO2A1 or SLC22A1
   Evidence: PMID 12883891, 12856180, 11023036, 1554704, 18021224, 4553030, 793184, 8725559, 8781017, 12739169
   Rhea 50989, 50988

1673. MAR06252
   20-hydroxy-arachidonate [cytosol] → 20-hydroxy-arachidonate [extracellular]
   Evidence: PMID 12883891, 12856180, 11023036, 1554704, 18021224, 4553030, 793184, 8725559, 8781017, 12739169
   MetaNetX MNXR106235 Closed in the default model.

1674. MAR06266
   prostaglandin D2 [extracellular] → prostaglandin D2 [cytosol]
   Genes: SLCO2A1
   Evidence: PMID 12883891, 12856180, 11023036, 1554704, 18021224, 4553030, 793184, 8725559, 8781017, 12739169
   Rhea 50977, 50976; MetaNetX MNXR106245 Closed in the default model.

1675. MAR06406
   ATP [cytosol] + H2O [cytosol] + lipoic acid [extracellular] + 2 Na+ [extracellular] → ADP [cytosol] + H+ [cytosol] + lipoic acid [cytosol] + 2 Na+ [cytosol] + Pi [cytosol]
   Genes: SLC5A6
   Evidence: PMID 16415531
   MetaNetX MNXR101093 Closed in the default model.

1676. MAR06424
   alpha-tocotrienol [cytosol] ⇌ alpha-tocotrienol [extracellular]
   MetaNetX MNXR96147

1677. MAR06439
   gamma-tocotrienol [extracellular] → gamma-tocotrienol [cytosol]

1678. MAR06440
   gamma-tocotrienol [cytosol] → gamma-tocotrienol [endoplasmic reticulum] Closed in the default model.

1679. MAR06462
   gamma-tocopherol [cytosol] ⇌ gamma-tocopherol [extracellular]

1680. MAR06474
   alpha-tocopherol [cytosol] ⇌ alpha-tocopherol [extracellular]
   Genes: NPC1L1 and SCARB1
   MetaNetX MNXR96146

1681. MAR06512
   FAD [cytosol] ⇌ FAD [extracellular]
   Genes: MTREX or PHPT1 or MTMR1 or PLPP1 or TRNT1 or MTMR2 or SGPP1 or MTMR6 or PLPP2 or PLPP3 or SGPP2
   Evidence: PMID 14977409, 17466261
   MetaNetX MNXR99217

1682. MAR06516
   hydrogen-cyanide [cytosol] ⇌ hydrogen-cyanide [extracellular]
   MetaNetX MNXR96957

1683. MAR06628
   retinol [extracellular] → retinol [cytosol]
   Genes: (RBP1 and STRA6 and RBP4) or (RBP2 and STRA6 and RBP4)

1684. MAR06629
   retinol [cytosol] ⇌ retinol [endoplasmic reticulum]

1685. MAR07109
   benzo[a]pyrene [extracellular] → benzo[a]pyrene [cytosol] Closed in the default model.

1686. MAR07111
   naphthalene [extracellular] → naphthalene [cytosol] Closed in the default model.

1687. MAR07113
   aflatoxin B1 [extracellular] → aflatoxin B1 [cytosol] Closed in the default model.

1688. MAR07115
   trichloroethene [extracellular] → trichloroethene [cytosol] Closed in the default model.

1689. MAR07117
   bromobenzene [extracellular] → bromobenzene [cytosol] Closed in the default model.

1690. MAR07119
   7,12-dimethylbenz[a]anthracene [extracellular] → 7,12-dimethylbenz[a]anthracene [cytosol] Closed in the default model.

1691. MAR07121
   4-(n-nitrosomethylamino)-1-(3-pyridyl)-1-butanone [extracellular] → 4-(n-nitrosomethylamino)-1-(3-pyridyl)-1-butanone [cytosol] Closed in the default model.

1692. MAR07123
   1-nitronaphthalene [extracellular] → 1-nitronaphthalene [cytosol] Closed in the default model.

1693. MAR07125
   1,1-dichloroethylene [extracellular] → 1,1-dichloroethylene [cytosol] Closed in the default model.

1694. MAR07127
   1,2-dibromoethane [extracellular] → 1,2-dibromoethane [cytosol] Closed in the default model.

1695. MAR07223
   heparan sulfate proteoglycan [Golgi apparatus] → heparan sulfate proteoglycan [extracellular]
   MetaNetX MNXR100739 Closed in the default model.

1696. MAR07224
   heparan sulfate proteoglycan [extracellular] → heparan sulfate proteoglycan [lysosome]
   MetaNetX MNXR100739

1697. MAR07253
   xylitol [cytosol] ⇌ xylitol [extracellular]
   MetaNetX MNXR105264

1698. MAR07372
   keratan sulfate I [Golgi apparatus] → keratan sulfate I [extracellular]
   MetaNetX MNXR100945 Closed in the default model.

1699. MAR07374
   keratan sulfate I [extracellular] → keratan sulfate I [lysosome]
   MetaNetX MNXR100945

1700. MAR07453
   keratan sulfate II (core 2-linked) [Golgi apparatus] → keratan sulfate II (core 2-linked) [extracellular]
   MetaNetX MNXR100943 Closed in the default model.

1701. MAR07454
   keratan sulfate II (core 2-linked) [extracellular] → keratan sulfate II (core 2-linked) [lysosome]
   MetaNetX MNXR100943

1702. MAR07482
   keratan sulfate II (core 4-linked) [Golgi apparatus] → keratan sulfate II (core 4-linked) [extracellular]
   MetaNetX MNXR100944 Closed in the default model.

1703. MAR07483
   keratan sulfate II (core 4-linked) [extracellular] → keratan sulfate II (core 4-linked) [lysosome]
   MetaNetX MNXR100944

1704. MAR07499
   chondroitin sulfate A (GalNAc4S-GlcA) proteoglycan [Golgi apparatus] → chondroitin sulfate A (GalNAc4S-GlcA) proteoglycan [extracellular]
   Genes: SLC29A2
   MetaNetX MNXR96930 Closed in the default model.

1705. MAR07500
   chondroitin sulfate A (GalNAc4S-GlcA) proteoglycan [extracellular] → chondroitin sulfate A (GalNAc4S-GlcA) proteoglycan [lysosome]
   MetaNetX MNXR96930 Closed in the default model.

1706. MAR07511
   chondroitin sulfate B - dermatan sulfate (IdoA2S-GalNAc4S) proteoglycan [Golgi apparatus] → chondroitin sulfate B - dermatan sulfate (IdoA2S-GalNAc4S) proteoglycan [extracellular]
   MetaNetX MNXR96931 Closed in the default model.

1707. MAR07512
   chondroitin sulfate B - dermatan sulfate (IdoA2S-GalNAc4S) proteoglycan [extracellular] → chondroitin sulfate B - dermatan sulfate (IdoA2S-GalNAc4S) proteoglycan [lysosome]
   MetaNetX MNXR96931

1708. MAR07523
   chondroitin sulfate C (GalNAc6S-GlcA) proteoglycan [Golgi apparatus] → chondroitin sulfate C (GalNAc6S-GlcA) proteoglycan [extracellular]
   MetaNetX MNXR96932 Closed in the default model.

1709. MAR07524
   chondroitin sulfate C (GalNAc6S-GlcA) proteoglycan [extracellular] → chondroitin sulfate C (GalNAc6S-GlcA) proteoglycan [lysosome]
   MetaNetX MNXR96932

1710. MAR07539
   chondroitin sulfate D (GlcNAc6S-GlcA2S) proteoglycan [Golgi apparatus] → chondroitin sulfate D (GlcNAc6S-GlcA2S) proteoglycan [extracellular]
   MetaNetX MNXR96933 Closed in the default model.

1711. MAR07540
   chondroitin sulfate D (GlcNAc6S-GlcA2S) proteoglycan [extracellular] → chondroitin sulfate D (GlcNAc6S-GlcA2S) proteoglycan [lysosome]
   MetaNetX MNXR96933

1712. MAR07555
   chondroitin sulfate E (GalNAc4,6diS-GlcA) proteoglycan [Golgi apparatus] → chondroitin sulfate E (GalNAc4,6diS-GlcA) proteoglycan [extracellular]
   MetaNetX MNXR96934

1713. MAR07556
   chondroitin sulfate E (GalNAc4,6diS-GlcA) proteoglycan [extracellular] → chondroitin sulfate E (GalNAc4,6diS-GlcA) proteoglycan [lysosome]
   MetaNetX MNXR96934

1714. MAR07579
   PA6 [Golgi apparatus] → PA6 [extracellular]
   MetaNetX MNXR104153 Closed in the default model.

1715. MAR07581
   PA6 [extracellular] → PA6 [lysosome]
   MetaNetX MNXR104153 Closed in the default model.

1716. MAR07583
   n2m2nmasn [Golgi apparatus] → n2m2nmasn [extracellular]
   MetaNetX MNXR101795 Closed in the default model.

1717. MAR07584
   n2m2nmasn [extracellular] → n2m2nmasn [lysosome]
   MetaNetX MNXR101795 Closed in the default model.

1718. MAR07608
   2-acetyl-1-alkyl-sn-glycero-3-phosphocholine [cytosol] ⇌ 2-acetyl-1-alkyl-sn-glycero-3-phosphocholine [extracellular]
   MetaNetX MNXR102327

1719. MAR07609
   1-organyl-2-lyso-sn-glycero-3-phosphocholine [cytosol] → 1-organyl-2-lyso-sn-glycero-3-phosphocholine [extracellular] Closed in the default model.

1720. MAR07634
   3 5-hydroxy-L-tryptophan [cytosol] + 2 ATP [cytosol] + 2 H2O [cytosol] → 3 5-hydroxy-L-tryptophan [extracellular] + 2 ADP [cytosol] + 2 H+ [cytosol] + 2 Pi [cytosol]
   Genes: SLC18A1 or SLC18A2
   MetaNetX MNXR95084

1721. MAR07635
   3 adrenaline [cytosol] + 2 ATP [cytosol] + 2 H2O [cytosol] → 2 ADP [cytosol] + 3 adrenaline [extracellular] + 2 H+ [cytosol] + 2 Pi [cytosol]
   Genes: SLC18A1 or SLC18A2
   MetaNetX MNXR95488

1722. MAR07679
   1-methylnicotinamide [cytosol] + ATP [cytosol] + H2O [cytosol] → 1-methylnicotinamide [extracellular] + ADP [cytosol] + H+ [cytosol] + Pi [cytosol]
   MetaNetX MNXR94710 Closed in the default model.

1723. MAR09618
   1-methylnicotinamide [cytosol] ⇌ 1-methylnicotinamide [extracellular]
   Genes: SLC22A2 or SLC22A1

1724. MAR07680
   cys-gly [extracellular] + 2 H+ [extracellular] → cys-gly [cytosol] + 2 H+ [cytosol]
   Genes: SLC15A1 or SLC15A2 Closed in the default model.

1725. MAR07690
   PNP [cytosol] → PNP [extracellular]
   MetaNetX MNXR95043 Closed in the default model.

1726. MAR07691
   ATP [cytosol] + cAMP [cytosol] + H2O [cytosol] → ADP [cytosol] + cAMP [extracellular] + H+ [cytosol] + Pi [cytosol]
   Genes: ABCC5 or ABCC11 or ABCC4
   MetaNetX MNXR96448

1727. MAR07692
   ATP [cytosol] + cGMP [cytosol] + H2O [cytosol] → ADP [cytosol] + cGMP [extracellular] + H+ [cytosol] + Pi [cytosol]
   Genes: ABCC5 or ABCC11 or ABCC4
   MetaNetX MNXR96659

1728. MAR07735
   heme [cytosol] → heme [extracellular]
   Genes: SLC46A1
   Evidence: PMID 17129779
   MetaNetX MNXR102625 Closed in the default model.

1729. MAR07774
   NAD+ [cytosol] → NAD+ [extracellular]

1730. MAR07781
   ADP [cytosol] → ADP [extracellular]
   MetaNetX MNXR98232

1731. MAR07787
   CTP [cytosol] → CTP [extracellular]

1732. MAR07798
   CO [cytosol] ⇌ CO [extracellular]
   MetaNetX MNXR96863

1733. MAR07896
   ethanolamine [cytosol] ⇌ ethanolamine [extracellular]
   Rhea 32750, 32747

1734. MAR07898
   ITP [cytosol] → ITP [extracellular] Closed in the default model.

1735. MAR07900
   dITP [cytosol] ⇌ dITP [extracellular]

1736. MAR07903
   malonate [cytosol] → malonate [extracellular]
   Rhea 33118, 33115 Closed in the default model.

1737. MAR07904
   Na+ [extracellular] + selenate [extracellular] → Na+ [cytosol] + selenate [cytosol]
   Genes: SLC13A1
   MetaNetX MNXR104326

1738. MAR07905
   ADP-ribose [cytosol] → ADP-ribose [extracellular]
   Genes: CD38
   MetaNetX MNXR95481 Closed in the default model.

1739. MAR07906
   dihydroneopterin [cytosol] → dihydroneopterin [extracellular] Closed in the default model.

1740. MAR07961
   6beta-hydroxytestosterone [cytosol] → 6beta-hydroxytestosterone [extracellular]
   MetaNetX MNXR95098 Closed in the default model.

1741. MAR07964
   ATP [cytosol] + estrone-glucuronide [cytosol] + H2O [cytosol] → ADP [cytosol] + estrone-glucuronide [extracellular] + H+ [cytosol] + Pi [cytosol]
   Genes: ABCC3
   MetaNetX MNXR97961 Closed in the default model.

1742. MAR07967
   androsterone-glucuronide [cytosol] + ATP [cytosol] + H2O [cytosol] → ADP [cytosol] + androsterone-glucuronide [extracellular] + H+ [cytosol] + Pi [cytosol]
   Genes: ABCC1
   MetaNetX MNXR95836

1743. MAR07975
   5alpha-dihydrotestosterone-sulfate [cytosol] → 5alpha-dihydrotestosterone-sulfate [extracellular]
   MetaNetX MNXR95059 Closed in the default model.

1744. MAR07979
   testosterone sulfate [cytosol] → testosterone sulfate [extracellular]
   MetaNetX MNXR104958 Closed in the default model.

1745. MAR07982
   ATP [cytosol] + etiocholan-3alpha-ol-17-one 3-glucuronide [cytosol] + H2O [cytosol] → ADP [cytosol] + etiocholan-3alpha-ol-17-one 3-glucuronide [extracellular] + H+ [cytosol] + Pi [cytosol]
   Genes: ABCC1
   MetaNetX MNXR95623

1746. MAR07986
   16-glucuronide-estriol [cytosol] + ATP [cytosol] + H2O [cytosol] → 16-glucuronide-estriol [extracellular] + ADP [cytosol] + H+ [cytosol] + Pi [cytosol]
   Genes: ABCC1
   MetaNetX MNXR97958

1747. MAR07990
   5alpha-dihydrotestosterone-glucuronide [cytosol] + ATP [cytosol] + H2O [cytosol] → 5alpha-dihydrotestosterone-glucuronide [extracellular] + ADP [cytosol] + H+ [cytosol] + Pi [cytosol]
   Genes: ABCC1
   MetaNetX MNXR95056

1748. MAR07994
   vitamin D2 [cytosol] ⇌ vitamin D2 [extracellular]
   MetaNetX MNXR105201

1749. MAR07997
   25-hydroxyvitamin D2 [cytosol] ⇌ 25-hydroxyvitamin D2 [extracellular]
   MetaNetX MNXR94737

1750. MAR08010
   calcidiol [cytosol] ⇌ calcidiol [extracellular]
   MetaNetX MNXR94739

1751. MAR08023
   [protein]-L-lysine [cytosol] → [protein]-L-lysine [extracellular] Closed in the default model.

1752. Peptide (Lysine) Nuclear Transport via Diffusion, EC 3.1.4.17
   [protein]-L-lysine [extracellular] → [protein]-L-lysine [nucleus]
   MetaNetX MNXR102489 Closed in the default model.

1753. MAR08024
   [protein]-L-lysine [cytosol] ⇌ [protein]-L-lysine [nucleus]
   MetaNetX MNXR102489

1754. MAR08031
   debrisoquin [cytosol] ⇌ debrisoquin [extracellular]
   Genes: SLC22A2
   MetaNetX MNXR97225

1755. MAR08033
   4-hydroxy-debrisoquine [cytosol] ⇌ 4-hydroxy-debrisoquine [extracellular]
   MetaNetX MNXR95014

1756. MAR08035
   4-nitrocatechol [cytosol] → 4-nitrocatechol [extracellular]
   MetaNetX MNXR94732 Closed in the default model.

1757. MAR08039
   coumarin [cytosol] → coumarin [extracellular]
   MetaNetX MNXR96867 Closed in the default model.

1758. MAR08041
   umbelliferone [cytosol] → umbelliferone [extracellular]
   MetaNetX MNXR100576 Closed in the default model.

1759. MAR08042
   antipyrine [cytosol] ⇌ antipyrine [extracellular]
   MetaNetX MNXR95847

1760. MAR08044
   edaravone [cytosol] ⇌ edaravone [extracellular]
   MetaNetX MNXR97518

1761. MAR08045
   omeprazole [cytosol] ⇌ omeprazole [extracellular]
   MetaNetX MNXR102184

1762. MAR08047
   5-hydroxy-omeprazole [cytosol] ⇌ 5-hydroxy-omeprazole [extracellular]
   MetaNetX MNXR95079

1763. MAR08048
   paclitaxel [cytosol] → paclitaxel [extracellular]
   MetaNetX MNXR104736 Closed in the default model.

1764. MAR08050
   6-hydroxypaclitaxel [cytosol] → 6-hydroxypaclitaxel [extracellular]
   MetaNetX MNXR100742 Closed in the default model.

1765. MAR08051
   tolbutamide [cytosol] → tolbutamide [extracellular]
   MetaNetX MNXR104915 Closed in the default model.

1766. MAR08053
   4-hydroxy-tolbutamide [cytosol] → 4-hydroxy-tolbutamide [extracellular]
   MetaNetX MNXR95037 Closed in the default model.

1767. MAR08054
   nifedipine [cytosol] → nifedipine [extracellular]
   MetaNetX MNXR101962 Closed in the default model.

1768. MAR08056
   hydroxy-nifedipine [cytosol] → hydroxy-nifedipine [extracellular] Closed in the default model.

1769. MAR08057
   ebastine [cytosol] → ebastine [extracellular]
   MetaNetX MNXR96689 Closed in the default model.

1770. MAR08061
   hydroxylated-ebastine [cytosol] → hydroxylated-ebastine [extracellular]
   MetaNetX MNXR97870 Closed in the default model.

1771. MAR08073
   deoxyribose [cytosol] → deoxyribose [extracellular]
   MetaNetX MNXR97789 Closed in the default model.

1772. MAR08079
   2-methylcitrate [cytosol] ⇌ 2-methylcitrate [extracellular]
   MetaNetX MNXR94811

1773. MAR08080
   3,4-dihydroxyphenylethyleneglycol [cytosol] ⇌ 3,4-dihydroxyphenylethyleneglycol [extracellular]
   MetaNetX MNXR94834

1774. MAR08095
   norepinephrine sulfate [cytosol] → norepinephrine sulfate [extracellular]
   MetaNetX MNXR102015

1775. MAR08101
   4-nitrophenyl-sulfate [cytosol] → 4-nitrophenyl-sulfate [extracellular]
   MetaNetX MNXR95041 Closed in the default model.

1776. MAR08103
   4-pyridoxate [cytosol] + ATP [cytosol] + H2O [cytosol] → 4-pyridoxate [extracellular] + ADP [cytosol] + H+ [cytosol] + Pi [cytosol]
   MetaNetX MNXR95053

1777. MAR08104
   5-alpha-dihydrotestosterone [cytosol] ⇌ 5-alpha-dihydrotestosterone [extracellular]
   MetaNetX MNXR95060

1778. MAR08154
   gal-glcnac-gal-globoside [cytosol] → gal-glcnac-gal-globoside [extracellular]
   MetaNetX MNXR99934 Closed in the default model.

1779. MAR08158
   sialyl(1,3)-sialyl(2,6)-galactosylgloboside [cytosol] ⇌ sialyl(1,3)-sialyl(2,6)-galactosylgloboside [extracellular]
   MetaNetX MNXR95280

1780. MAR08161
   sialyl(2,3)-sialyl(2,6)-galactosylgloboside [cytosol] ⇌ sialyl(2,3)-sialyl(2,6)-galactosylgloboside [extracellular]
   MetaNetX MNXR95282

1781. MAR08164
   disialylgalactosylgloboside [cytosol] → disialylgalactosylgloboside [extracellular]
   MetaNetX MNXR95286 Closed in the default model.

1782. MAR08214
   digalactosylceramidesulfate [cytosol] → digalactosylceramidesulfate [extracellular]
   MetaNetX MNXR97461 Closed in the default model.

1783. MAR08223
   fucosyl-galactosylgloboside [cytosol] → fucosyl-galactosylgloboside [extracellular]
   MetaNetX MNXR99704 Closed in the default model.

1784. MAR08225
   acetyl-CoA [cytosol] → acetyl-CoA [Golgi apparatus]
   Genes: SLC33A1
   MetaNetX MNXR95223 Closed in the default model.

1785. MAR08229
   9-O-acetylated-GD3 [cytosol] ⇌ 9-O-acetylated-GD3 [extracellular]
   MetaNetX MNXR102104

1786. MAR08231
   9-O-acetylated-GT3 [cytosol] → 9-O-acetylated-GT3 [extracellular]
   MetaNetX MNXR102106 Closed in the default model.

1787. MAR08240
   sphinganine-1-phosphate [cytosol] ⇌ sphinganine-1-phosphate [extracellular]
   MetaNetX MNXR104482

1788. MAR08247
   sphingosylphosphorylcholine [cytosol] → sphingosylphosphorylcholine [extracellular]
   MetaNetX MNXR104479 Closed in the default model.

1789. MAR08253
   galgalgalthcrm heparan sulfate [cytosol] → galgalgalthcrm heparan sulfate [extracellular]
   MetaNetX MNXR99974 Closed in the default model.

1790. MAR08266
   fucacgalfucgalacglcgalgluside heparan sulfate [cytosol] → fucacgalfucgalacglcgalgluside heparan sulfate [extracellular]
   MetaNetX MNXR99685 Closed in the default model.

1791. MAR08270
   fucgalfucgalacglcgalgluside heparan sulfate [cytosol] → fucgalfucgalacglcgalgluside heparan sulfate [extracellular]
   MetaNetX MNXR99700 Closed in the default model.

1792. MAR08273
   glycolipid [cytosol] → glycolipid [extracellular]
   MetaNetX MNXR99678 Closed in the default model.

Subsystem: Transport reactions